One subsystem of iEcE24377_1341 (pascalaldo/bigg_models_data), a genome-scale metabolic model of an organism or community that the file does not name: 23 reactions and 24 genes.
The model file names no subsystems; reactions are grouped by the subsystem or pathway that their identifiers have in BiGG, VMH, KEGG or MetaCyc, so a group may be only a fragment of its pathway.

1. 3-deoxy-D-arabino-heptulosonate 7-phosphate synthetase, EC 2.5.1.54
   D-Erythrose 4-phosphate + H2O + Phosphoenolpyruvate → 2-Dehydro-3-deoxy-D-arabino-heptonate 7-phosphate + Phosphate  (cytosol)
   Genes: EcE24377A_2885 or EcE24377A_0781 or EcE24377A_1922

2. 3-dehydroquinate synthase, EC 4.2.3.4
   2-Dehydro-3-deoxy-D-arabino-heptonate 7-phosphate → 3-Dehydroquinate + Phosphate  (cytosol)
   Genes: EcE24377A_3859

3. 3-dehydroquinate dehydratase, irreversible, EC 4.2.1.10
   3-Dehydroquinate → 3-Dehydroshikimate + H2O  (cytosol)
   Genes: EcE24377A_1909

4. shikimate dehydrogenase, EC 1.1.1.25, 1.1.1.282
   3-Dehydroshikimate + H+ + Nicotinamide adenine dinucleotide phosphate - reduced ⇌ Nicotinamide adenine dinucleotide phosphate + Shikimate  (cytosol)
   Genes: EcE24377A_1908 or EcE24377A_3764

5. shikimate kinase, EC 2.7.1.71
   ATP + Shikimate → ADP + H+ + Shikimate 5-phosphate  (cytosol)
   Genes: EcE24377A_3860 or EcE24377A_0415

6. 3-phosphoshikimate 1-carboxyvinyltransferase, EC 2.5.1.19
   Phosphoenolpyruvate + Shikimate 5-phosphate ⇌ 5-O-(1-Carboxyvinyl)-3-phosphoshikimate + Phosphate  (cytosol)
   Genes: EcE24377A_1005

7. chorismate synthase, EC 4.2.3.5
   5-O-(1-Carboxyvinyl)-3-phosphoshikimate → chorismate + Phosphate  (cytosol)
   Genes: EcE24377A_2624

8. anthranilate synthase, EC 4.1.3.27
   chorismate + L-Glutamine → Anthranilate + L-Glutamate + H+ + Pyruvate  (cytosol)
   Genes: EcE24377A_1462 and EcE24377A_1463

9. acetyl-CoA:anthranilate acetyltransferase
   Acetyl-CoA + Anthranilate → N-Acetylanthranilate + Coenzyme A  (cytosol)
   Genes: EcE24377A_1644

10. anthranilate phosphoribosyltransferase, EC 2.4.2.18
   Anthranilate + 5-Phospho-alpha-D-ribose 1-diphosphate → Diphosphate + N-(5-Phospho-D-ribosyl)anthranilate  (cytosol)
   Genes: EcE24377A_1462

11. phosphoribosylanthranilate isomerase (irreversible), EC 5.3.1.24
   N-(5-Phospho-D-ribosyl)anthranilate → 1-(2-Carboxyphenylamino)-1-deoxy-D-ribulose 5-phosphate  (cytosol)
   Genes: EcE24377A_1461

12. indole-3-glycerol-phosphate synthase, EC 4.1.1.48
   1-(2-Carboxyphenylamino)-1-deoxy-D-ribulose 5-phosphate + H+ → C'-(3-Indolyl)-glycerol 3-phosphate + CO2 + H2O  (cytosol)
   Genes: EcE24377A_1461

13. tryptophan synthase (indoleglycerol phosphate), EC 4.2.1.20
   C'-(3-Indolyl)-glycerol 3-phosphate + L-Serine → Glyceraldehyde 3-phosphate + H2O + L-Tryptophan  (cytosol)
   Genes: EcE24377A_1459 and EcE24377A_1460

14. Tryptophanase (L-tryptophan), EC 4.1.99.1
   H2O + L-Tryptophan ⇌ Indole + Ammonium + Pyruvate  (cytosol)
   Genes: EcE24377A_4217

15. tryptophan synthase (indole), EC 4.2.1.122, 4.2.1.20
   Indole + L-Serine → H2O + L-Tryptophan  (cytosol)
   Genes: EcE24377A_1459 and EcE24377A_1460

16. tryptophan synthase (indoleglycerol phosphate), EC 4.1.2.8, 4.2.1.20
   C'-(3-Indolyl)-glycerol 3-phosphate → Glyceraldehyde 3-phosphate + Indole  (cytosol)
   Genes: EcE24377A_1459 and EcE24377A_1460

17. phenylalanine transaminase, EC 2.6.1.1, 2.6.1.5, 2.6.1.57
   2-Oxoglutarate + L-Phenylalanine ⇌ L-Glutamate + Phenylpyruvate  (cytosol)
   Genes: EcE24377A_4606 or EcE24377A_1027 or EcE24377A_4281

18. tyrosine transaminase, EC 2.6.1.1, 2.6.1.5, 2.6.1.57
   2-Oxoglutarate + L-Tyrosine ⇌ 3-(4-Hydroxyphenyl)pyruvate + L-Glutamate  (cytosol)
   Genes: EcE24377A_4606 or EcE24377A_1027

19. chorismate mutase, EC 5.4.99.5
   chorismate → Prephenate  (cytosol)
   Genes: EcE24377A_2883 or EcE24377A_2884

20. prephenate dehydrogenase, EC 1.3.1.12
   Nicotinamide adenine dinucleotide + Prephenate → 3-(4-Hydroxyphenyl)pyruvate + CO2 + Nicotinamide adenine dinucleotide - reduced  (cytosol)
   Genes: EcE24377A_2884

21. prephenate dehydratase, EC 4.2.1.51, 4.2.1.91
   H+ + Prephenate → CO2 + H2O + Phenylpyruvate  (cytosol)
   Genes: EcE24377A_2883

22. Quinate dehydrogenase, EC 1.1.1.24, 1.1.1.282
   Nicotinamide adenine dinucleotide + Quinate ⇌ 3-Dehydroquinate + 2 H+ + Nicotinamide adenine dinucleotide - reduced  (cytosol)
   Genes: EcE24377A_1908

23. phospho-L-tyrosine phosphatase (periplasmic)
   H2O + Phosphotyrosine → Phosphate + L-Tyrosine  (periplasm)
   Genes: EcE24377A_4607

Genes: EcE24377A_1644, EcE24377A_1462, EcE24377A_1463, EcE24377A_2883, EcE24377A_2884, EcE24377A_2624, EcE24377A_2885, EcE24377A_0781, EcE24377A_1922, EcE24377A_3859, EcE24377A_1909, EcE24377A_1461, EcE24377A_4606, EcE24377A_1027, EcE24377A_4281, EcE24377A_1005, EcE24377A_1908, EcE24377A_3764, EcE24377A_3860, EcE24377A_0415, EcE24377A_4217, EcE24377A_1459, EcE24377A_1460, EcE24377A_4607

Subsystem: Tyrosine, Tryptophan, and Phenylalanine Metabolism